A KEGG organism pathway
Organism: Staphylococcus aureus Bmb9393 (MRSA) (Prokaryotes > Bacteria > Bacilli > Staphylococcus)
Projected from a reference pathway through KEGG orthologs, so not all of it need apply to this organism.

Reactions
L-Selenocysteine => L-Alanine + Hydrogen selenide. L-Selenocysteine + Reduced acceptor <=> Hydrogen selenide + L-Alanine + Acceptor (R03599, EC 4.4.1.16). Catalysed by cysteine desulfurase / selenocysteine lyase: sufS (SABB_00886).
L-Selenocysteine => L-Selenocystathionine. O-Phosphorylhomoserine + L-Selenocysteine <=> L-Selenocystathionine + Orthophosphate (R04944, EC 2.5.1.48). Catalysed by cystathionine gamma-synthase: SABB_02270.
L-Selenocystathionine => Selenohomocysteine. L-Selenocystathionine + H2O <=> Selenohomocysteine + Ammonia + Pyruvate (R04941, EC 4.4.1.13). Catalysed by cysteine-S-conjugate beta-lyase: metC (SABB_02271).
Selenohomocysteine => L-Selenomethionine. Selenohomocysteine + 5-Methyltetrahydropteroyltri-L-glutamate <=> L-Selenomethionine + Tetrahydropteroyltri-L-glutamate (R09365, EC 2.1.1.13, 2.1.1.14). Catalysed by 5-methyltetrahydropteroyltriglutamate--homocysteine methyltransferase: metE (SABB_02273); methionine synthase / methylenetetrahydrofolate reductase (NADH): metH (SABB_02272).
L-Selenomethionine => Selenomethionyl-tRNA(Met). ATP + L-Selenomethionine + tRNA(Met) <=> AMP + Diphosphate + Selenomethionyl-tRNA(Met) (R04773, EC 6.1.1.10). Catalysed by methionyl-tRNA synthetase: metG (SABB_02545).
L-Selenocysteine => L-Selenocystathionine. O-Succinyl-L-homoserine + L-Selenocysteine <=> L-Selenocystathionine + Succinate (R04946, EC 2.5.1.48). Catalysed by cystathionine gamma-synthase: SABB_02270.
Selenite => Hydrogen selenide. Hydrogen selenide + 3 NADP+ + 3 H2O <=> Selenite + 3 NADPH + 5 H+ (R03596, EC 1.8.1.9). Catalysed by thioredoxin reductase (NADPH): trxB (SABB_00814).
Methylselenic acid => Methaneselenol. 2 NADPH + 2 H+ + Methylselenic acid <=> 2 NADP+ + 2 H2O + Methaneselenol (R09372, EC 1.8.1.9). Catalysed by thioredoxin reductase (NADPH): trxB.

This pathway is Selenocompound metabolism - Staphylococcus aureus Bmb9393 (MRSA).
KEGG pathway saur00450
Class: Metabolism > Metabolism of other amino acids
